Path2Models BMID000000141732: Toluene degradation
Organism: Pasteurella multocida (strain HN06)
1 reaction and 1 gene.
The model assigns no subsystems; reactions are grouped by the KEGG pathway of their KEGG reaction, so a group may be only a fragment of its pathway. Arrows are two-way because the pipeline did not curate directions.

- H2O + 3-phenylphenol + NADP(+) <-> H(+) + dioxygen + NADPH + toluene in the intracellular. Toluene,NADPH:oxogen oxidoreductase (3-hydroxylating) (EC 1.14.13.-), encoded by PMCN06_0261.